hypotaurine degradation in an organism or community that the file does not name
Subsystem of MGYG000317366.gff (ParkinsonLab/ChickenGIT_modeling), a genome-scale metabolic model of an organism or community that the file does not name. It holds 25 reactions and 1 gene.

- H2O + NADP + 2,5-Dioxopentanoate <=> 2 H+ + NADPH + 2-Oxoglutarate in the cytosol. 2,5-dioxopentanoate:NADP+ 5-oxidoreductase (EC 1.2.1.3, 1.1.1.70), encoded by MGYG000317366_1_59400_56821. KEGG R00264; MetaNetX MNXR106443.
- H2O + NAD + Acetaldehyde => 2 H+ + NADH + Acetate in the cytosol. Acetaldehyde:NAD+ oxidoreductase (EC 1.2.1.3, 1.1.1.70), encoded by MGYG000317366_1_59400_56821. KEGG R00710; MetaNetX MNXR95749.
- 2 H+ + NADH + beta-Alanine <=> H2O + NAD + 3-Aminopropanal in the cytosol. 3-aminopropanal:NAD+ oxidoreductase (EC 1.2.1.3, 1.1.1.70), encoded by MGYG000317366_1_59400_56821. KEGG R00904; MetaNetX MNXR95748.
- H2O + NAD + D-Glyceraldehyde => 2 H+ + NADH + Glycerate in the cytosol. D-Glyceraldehyde:NAD+ oxidoreductase (EC 1.2.1.3, 1.1.1.70), encoded by MGYG000317366_1_59400_56821. KEGG R01752; MetaNetX MNXR100310.
- H2O + NADP + 4-Aminobutanal => 2 H+ + NADPH + GABA in the cytosol. 4-Aminobutyraldehyde:NAD+ oxidoreductase (EC 1.2.1.3, 1.1.1.70), encoded by MGYG000317366_1_59400_56821. KEGG R01986; MetaNetX MNXR94991.
- H2O + NAD + 4-Aminobutanal => 2 H+ + NADH + GABA in the cytosol. 4-aminobutanal:NAD+ 1-oxidoreductase (EC 1.2.1.3, 1.1.1.70), encoded by MGYG000317366_1_59400_56821. KEGG R02549; MetaNetX MNXR95191.
- H2O + NAD + Indoleacetaldehyde <=> 2 H+ + NADH + Indoleacetate in the cytosol. Indole-3-acetaldehyde:NAD+ oxidoreductase (EC 1.2.1.3, 1.1.1.70), encoded by MGYG000317366_1_59400_56821. KEGG R02678; MetaNetX MNXR95744.
- H2O + NAD + 2-Propyn-1-al <=> 2 H+ + NADH + Propynoate in the cytosol. 2-Propyn-1-al:NAD+ oxidoreductase (EC 1.2.1.3, 1.1.1.70), encoded by MGYG000317366_1_59400_56821. KEGG R02940; MetaNetX MNXR107839.
- 2 H2O + NAD + Glucurone => 3 H+ + NADH + D-Glucarate in the cytosol. D-Glucuronolactone:NAD+ oxidoreductase (EC 1.2.1.3, 1.1.1.70), encoded by MGYG000317366_1_59400_56821. KEGG R02957; MetaNetX MNXR95753.
- H2O + NAD + 4-Trimethylammoniobutanal <=> 2 H+ + NADH + gamma-butyrobetaine in the cytosol. 4-Trimethylammoniobutanal:NAD+ 1-oxidoreductase (EC 1.2.1.3, 1.1.1.70), encoded by MGYG000317366_1_59400_56821. KEGG R03283; MetaNetX MNXR108074.
- H2O + NAD + Protocatechuatealdehyde <=> 2 H+ + NADH + Homoprotocatechuate in the cytosol. 3,4-Dihydroxyphenylacetaldehyde:NAD+ oxidoreductase (EC 1.2.1.3, 1.1.1.70), encoded by MGYG000317366_1_59400_56821. KEGG R03300; MetaNetX MNXR94831.
- H2O + NAD + 3-Oxo-2-methylpropanoate <=> 2 H+ + NADH + Methylmalonate in the cytosol. (S)-Methylmalonate semialdehyde:NAD+ oxidoreductase (EC 1.2.1.3, 1.1.1.70), encoded by MGYG000317366_1_59400_56821.
- H2O + NAD + Imidazole acetaldehyde <=> 2 H+ + NADH + 4-Imidazoleacetate in the cytosol. Imidazole acetaldehyde:NAD+ oxidoreductase (EC 1.2.1.3, 1.1.1.70), encoded by MGYG000317366_1_59400_56821. KEGG R04065; MetaNetX MNXR95745.
- H2O + NAD + 3alpha,7alpha-Dihydroxy-5beta-cholestan-26-al <=> 2 H+ + NADH + 3alpha,7alpha-Dihydroxy-5beta-cholestanate in the cytosol. 3alpha,7alpha-Dihydroxy-5beta-cholestan-26-al:NAD+ oxidoreductase (EC 1.2.1.3, 1.1.1.70), encoded by MGYG000317366_1_59400_56821. KEGG R04506; MetaNetX MNXR108934.
- H2O + NAD + 3,4-Dihydroxymandelaldehyde <=> 2 H+ + NADH + Dihydroxymandelic acid in the cytosol. 3,4-Dihydroxymandelaldehyde:NAD+ oxidoreductase (EC 1.2.1.3, 1.1.1.70), encoded by MGYG000317366_1_59400_56821. KEGG R04882; MetaNetX MNXR109188.
- H2O + NAD + 3-Methoxy-4-hydroxyphenylglycolaldehyde <=> 2 H+ + NADH + Vanillylmandelic acid in the cytosol. 3-Methoxy-4-hydroxyphenylglycolaldehyde:NAD+ oxidoreductase (EC 1.2.1.3, 1.1.1.70), encoded by MGYG000317366_1_59400_56821. KEGG R04891; MetaNetX MNXR109196.
- H2O + NAD + 5-Hydroxyindoleacetaldehyde <=> 2 H+ + NADH + 5-Hydroxyindoleacetate in the cytosol. 5-Hydroxyindoleacetaldehyde:NAD+ oxidoreductase (EC 1.2.1.3, 1.1.1.70), encoded by MGYG000317366_1_59400_56821. KEGG R04903; MetaNetX MNXR109205.
- H2O + NAD + N4-Acetylaminobutanal <=> 2 H+ + NADH + 4-Acetamidobutanoate in the cytosol. N4-Acetylaminobutanal:NAD+ oxidoreductase (EC 1.2.1.3, 1.1.1.70), encoded by MGYG000317366_1_59400_56821. KEGG R05050; MetaNetX MNXR101805.
- H2O + NAD + 2-Chloroethanal <=> 2 H+ + NADH + Chloroacetic acid in the cytosol. Chloroacetaldehyde:NAD+ oxidoreductase (EC 1.2.1.3, 1.1.1.70), encoded by MGYG000317366_1_59400_56821. KEGG R05286; MetaNetX MNXR109457.
- H2O + NAD + Perillaldehyde <=> 2 H+ + NADH + Perillic acid in the cytosol. Aldehyde:NAD+ oxidoreductase (EC 1.2.1.3, 1.1.1.70), encoded by MGYG000317366_1_59400_56821. KEGG R06366; MetaNetX MNXR110183.
- H2O + NAD + octanal <=> 2 H+ + NADH + octanoate in the cytosol. 1-octanal dehydrogenase (NAD+) (EC 1.2.1.3, 1.1.1.70), encoded by MGYG000317366_1_59400_56821. MetaNetX MNXR95760.
- H2O + NAD + 1-Octanal <=> 2 H+ + NADH + octanoate in the cytosol. fatty aldehyde dehydrogenase (EC 1.2.1.3, 1.1.1.70), encoded by MGYG000317366_1_59400_56821.
- H2O + Acetaldehyde + NADP => 2 H+ + Acetate + NADPH in the cytosol. aldehyde dehydrogenase, putative / antiquitin, putative (EC 1.2.1.3, 1.1.1.70), encoded by MGYG000317366_1_59400_56821.
- H2O + NAD + 3-Butyn-1-al <=> 2 H+ + NADH + 3-Butynoate in the cytosol. 3-Butyn-1-al:NAD+ oxidoreductase (EC 1.2.1.3, 1.1.1.70), encoded by MGYG000317366_1_59400_56821.
- H2O + NAD + 2-Oxopropanal => 2 H+ + Pyruvate + NADH in the cytosol. ALDEHYDE DEHYDROGENASE (EC 1.2.1.3, 1.1.1.70), encoded by MGYG000317366_1_59400_56821.